Pathway: Metabolic pathways - Pandoraea vervacti (part 9 of 9)
KEGG pathway pve01100
Organism: Pandoraea vervacti (Prokaryotes > Bacteria > Betaproteobacteria > Pandoraea)
Projected from a reference pathway through KEGG orthologs, so not all of it need apply to this organism.

Further reactions:
4-Hydroxy-2-oxoglutarate <=> Glyoxylate. 4-Hydroxy-2-oxoglutarate <=> Pyruvate + Glyoxylate (R00470, EC 4.1.3.42). Catalysed by 2-dehydro-3-deoxyphosphogluconate aldolase / (4S)-4-hydroxy-2-oxoglutarate aldolase: UC34_04580.
L-Asparagine <=> L-Aspartate. L-Asparagine + H2O <=> L-Aspartate + Ammonia (R00485, EC 3.5.1.1). Catalysed by L-asparaginase: UC34_07205, UC34_10710, ansB (UC34_12595), UC34_15920; L-asparaginase / beta-aspartyl-peptidase: UC34_07620.
Formamide <=> Ammonia. Formamide + H2O <=> Formate + Ammonia (R00524, EC 3.5.1.49). Catalysed by formamidase: UC34_00195.
L-Asparagine <=> L-Aspartate. ATP + L-Aspartate + L-Glutamine + H2O <=> AMP + Diphosphate + L-Asparagine + L-Glutamate (R00578, EC 6.3.5.4). Catalysed by asparagine synthase (glutamine-hydrolysing): UC34_23480.
ITP <=> IMP. ITP + H2O <=> IMP + Diphosphate (R00720, EC 3.6.1.66). Catalysed by XTP/dITP diphosphohydrolase: UC34_15315.
ITP <=> IDP. ATP + IDP <=> ADP + ITP (R00722, EC 2.7.4.6). Catalysed by nucleoside-diphosphate kinase: UC34_09805.
Ethanol <=> Acetaldehyde. Ethanol + NAD+ <=> Acetaldehyde + NADH + H+ (R00754, EC 1.1.1.1). Catalysed by S-(hydroxymethyl)glutathione dehydrogenase / alcohol dehydrogenase: UC34_20585; alcohol dehydrogenase, propanol-preferring: UC34_25075; alcohol dehydrogenase: UC34_22295.
ADP-ribose <=> D-Ribose 5-phosphate. ADP-ribose + H2O <=> AMP + D-Ribose 5-phosphate (R01054, EC 3.6.1.13, 3.6.1.-). Catalysed by ADP-ribose diphosphatase: UC34_09225.
Butanal <=> Butanoyl-CoA. Butanal + CoA + NAD+ <=> Butanoyl-CoA + NADH + H+ (R01172, EC 1.2.1.10). Catalysed by acetaldehyde dehydrogenase: UC34_07490.
O-Acetyl-L-homoserine <=> L-Homocysteine. O-Acetyl-L-homoserine + Hydrogen sulfide <=> L-Homocysteine + Acetate (R01287, EC 2.5.1.49). Catalysed by O-acetylhomoserine (thiol)-lyase: UC34_00455, UC34_14975.
5-Methylcytosine <=> Thymine. 5-Methylcytosine + H2O <=> Thymine + Ammonia (R01411, EC 3.5.4.1). Catalysed by cytosine/creatinine deaminase: UC34_13040.
Cob(I)alamin <=> Cobamide coenzyme. ATP + Cob(I)alamin <=> Triphosphate + Cobamide coenzyme (R01492, EC 2.5.1.17). Catalysed by cob(I)alamin adenosyltransferase: UC34_19785; cob(I)alamin adenosyltransferase: UC34_18620.
Deoxycytidine <=> dCMP. dCMP + H2O <=> Deoxycytidine + Orthophosphate (R01664, EC 3.1.3.5). Catalysed by 5'-nucleotidase: UC34_04290; 5'/3'-nucleotidase: UC34_09770.
Pyridoxal <=> Pyridoxamine. Pyridoxamine + H2O + Oxygen <=> Pyridoxal + Ammonia + Hydrogen peroxide (R01710, EC 1.4.3.5). Catalysed by pyridoxamine 5'-phosphate oxidase: UC34_17770.
Pyridoxal <=> Pyridoxine. Pyridoxine + Oxygen <=> Pyridoxal + Hydrogen peroxide (R01711, EC 1.4.3.5). Catalysed by pyridoxamine 5'-phosphate oxidase: UC34_17770.
(R)-S-Lactoylglutathione <=> (R)-Lactate. (R)-S-Lactoylglutathione + H2O <=> Glutathione + (R)-Lactate (R01736, EC 3.1.2.6). Catalysed by hydroxyacylglutathione hydrolase: UC34_16625, UC34_23675.
2-Keto-D-gluconic acid <=> D-Gluconic acid. D-Gluconic acid + NADP+ <=> 2-Keto-D-gluconic acid + NADPH + H+ (R01739, EC 1.1.1.215). Catalysed by glyoxylate/hydroxypyruvate/2-ketogluconate reductase: UC34_04565, UC34_20335.
2-Keto-D-gluconic acid <=> D-Gluconic acid. D-Gluconic acid + FAD <=> 2-Keto-D-gluconic acid + FADH2 (R01741, EC 1.1.99.3). Catalysed by gluconate 2-dehydrogenase alpha chain: UC34_08395; gluconate 2-dehydrogenase gamma chain: UC34_08390; gluconate 2-dehydrogenase (acceptor) , cytochrome c subunit: UC34_08400.
O-Acetyl-L-homoserine <=> L-Homoserine. Acetyl-CoA + L-Homoserine <=> CoA + O-Acetyl-L-homoserine (R01776, EC 2.3.1.31). Catalysed by homoserine O-acetyltransferase/O-succinyltransferase: UC34_01455.
O-Acetyl-L-homoserine <=> L-Homocysteine. O-Acetyl-L-homoserine + Thiosulfate + Thioredoxin + H+ <=> L-Homocysteine + Sulfite + Thioredoxin disulfide + Acetate (R02026). Catalysed by O-acetylhomoserine (thiol)-lyase: UC34_00455, UC34_14975.
Imidazole-4-acetaldehyde <=> Imidazole-4-acetate. Imidazole-4-acetaldehyde + NAD+ + H2O <=> Imidazole-4-acetate + NADH + H+ (R04065, EC 1.2.1.3). Catalysed by aldehyde dehydrogenase (NAD+): UC34_06650, UC34_11385, UC34_17115.
Nicotinamide-beta-riboside <=> Nicotinamide D-ribonucleotide. Nicotinamide D-ribonucleotide + H2O <=> Nicotinamide-beta-riboside + Orthophosphate (R02323, EC 3.1.3.5). Catalysed by 5'-nucleotidase: UC34_04290; 5'/3'-nucleotidase: UC34_09770.
Nicotinamide D-ribonucleotide <=> NAD+. ATP + Nicotinamide D-ribonucleotide <=> Diphosphate + NAD+ (R00137, EC 2.7.7.18). Catalysed by nicotinate-nucleotide adenylyltransferase: UC34_18810.
Nicotinamide D-ribonucleotide <=> Nicotinate D-ribonucleotide. Nicotinamide D-ribonucleotide + H2O <=> Nicotinate D-ribonucleotide + Ammonia (R02322, EC 3.5.1.42). Catalysed by nicotinamide-nucleotide amidase: UC34_21425.
2,4-Diketo-3-deoxy-L-fuconate <=> (S)-Lactate. 2,4-Diketo-3-deoxy-L-fuconate + H2O <=> (S)-Lactate + Pyruvate (R10691, EC 3.7.1.26). Catalysed by 2,4-didehydro-3-deoxy-L-rhamnonate hydrolase: UC34_10385.
Deoxyuridine <=> dUMP. dUMP + H2O <=> Deoxyuridine + Orthophosphate (R02102, EC 3.1.3.5). Catalysed by 5'-nucleotidase: UC34_04290; 5'/3'-nucleotidase: UC34_09770.
(R)-Lactaldehyde <=> Methylglyoxal. (R)-Lactaldehyde + NAD+ <=> Methylglyoxal + NADH + H+ (R02527, EC 1.1.1.79). Catalysed by glyoxylate/hydroxypyruvate reductase: UC34_02080, UC34_03500, UC34_05125.
(R)-S-Lactoylglutathione <=> Methylglyoxal. (R)-S-Lactoylglutathione <=> Glutathione + Methylglyoxal (R02530, EC 4.4.1.5). Catalysed by lactoylglutathione lyase: UC34_21215.
beta-D-Fructose 6-phosphate <=> alpha-D-Glucose 6-phosphate. alpha-D-Glucose 6-phosphate <=> beta-D-Fructose 6-phosphate (R02740, EC 5.3.1.9). Catalysed by glucose-6-phosphate isomerase: UC34_13840.
3-Oxoacyl-[acyl-carrier protein] <=> (3R)-3-Hydroxyacyl-[acyl-carrier protein]. (3R)-3-Hydroxyacyl-[acyl-carrier protein] + NADP+ <=> 3-Oxoacyl-[acyl-carrier protein] + NADPH + H+ (R02767, EC 1.1.1.100). Catalysed by 3-oxoacyl-[acyl-carrier protein] reductase: UC34_03515, fabG, UC34_10390, UC34_12370, UC34_13705, UC34_13905, UC34_15835, UC34_17440, UC34_18770, UC34_19350.
(3R)-3-Hydroxyacyl-[acyl-carrier protein] <=> trans-2,3-Dehydroacyl-[acyl-carrier protein]. (3R)-3-Hydroxyacyl-[acyl-carrier protein] <=> trans-2,3-Dehydroacyl-[acyl-carrier protein] + H2O (R10208, EC 4.2.1.59). Catalysed by 3-hydroxyacyl-[acyl-carrier-protein] dehydratase: UC34_11115.
UDP-N-acetylmuramoyl-L-alanine <=> UDP-N-acetylmuramoyl-L-alanyl-D-glutamate. ATP + UDP-N-acetylmuramoyl-L-alanine + D-Glutamate <=> ADP + Orthophosphate + UDP-N-acetylmuramoyl-L-alanyl-D-glutamate (R02783, EC 6.3.2.9). Catalysed by UDP-N-acetylmuramoylalanine--D-glutamate ligase: UC34_21740.
UDP-N-acetylmuramoyl-L-alanyl-gamma-D-glutamyl-L-lysine <=> UDPMurNAc(oyl-L-Ala-D-gamma-Glu-L-Lys-D-Ala-D-Ala). ATP + UDP-N-acetylmuramoyl-L-alanyl-gamma-D-glutamyl-L-lysine + D-Alanyl-D-alanine <=> ADP + Orthophosphate + UDPMurNAc(oyl-L-Ala-D-gamma-Glu-L-Lys-D-Ala-D-Ala) (R04573, EC 6.3.2.10). Catalysed by UDP-N-acetylmuramoyl-tripeptide--D-alanyl-D-alanine ligase: UC34_21750.
UDPMurNAc(oyl-L-Ala-D-gamma-Glu-L-Lys-D-Ala-D-Ala) <=> MurAc(oyl-L-Ala-D-gamma-Glu-L-Lys-D-Ala-D-Ala)-diphospho-undecaprenol. UDPMurNAc(oyl-L-Ala-D-gamma-Glu-L-Lys-D-Ala-D-Ala) + di-trans,poly-cis-Undecaprenyl phosphate <=> UMP + MurAc(oyl-L-Ala-D-gamma-Glu-L-Lys-D-Ala-D-Ala)-diphospho-undecaprenol (R05629, EC 2.7.8.13). Catalysed by phospho-N-acetylmuramoyl-pentapeptide-transferase: UC34_21745.
MurAc(oyl-L-Ala-D-gamma-Glu-L-Lys-D-Ala-D-Ala)-diphospho-undecaprenol <=> Undecaprenyl-diphospho-N-acetylmuramoyl-(N-acetylglucosamine)-L-alanyl-gamma-D-glutamyl-L-lysyl-D-alanyl-D-alanine. MurAc(oyl-L-Ala-D-gamma-Glu-L-Lys-D-Ala-D-Ala)-diphospho-undecaprenol + UDP-N-acetyl-alpha-D-glucosamine <=> Undecaprenyl-diphospho-N-acetylmuramoyl-(N-acetylglucosamine)-L-alanyl-gamma-D-glutamyl-L-lysyl-D-alanyl-D-alanine + UDP (R05662, EC 2.4.1.227). Catalysed by UDP-N-acetylglucosamine--N-acetylmuramyl-(pentapeptide) pyrophosphoryl-undecaprenol N-acetylglucosamine transferase: UC34_21730.
XTP <=> Xanthosine 5'-phosphate. XTP + H2O <=> Xanthosine 5'-phosphate + Diphosphate (R02720, EC 3.6.1.66). Catalysed by XTP/dITP diphosphohydrolase: UC34_15315.
Pantetheine <=> Pantetheine 4'-phosphate. ATP + Pantetheine <=> ADP + Pantetheine 4'-phosphate (R02971, EC 2.7.1.33). Catalysed by type III pantothenate kinase: UC34_25130.
3-Mercaptolactate <=> Mercaptopyruvate. 3-Mercaptolactate + NAD+ <=> Mercaptopyruvate + NADH + H+ (R03104, EC 1.1.1.27). Catalysed by L-lactate dehydrogenase: UC34_11575.
UDP-N-acetylmuramoyl-L-alanine <=> UDP-N-acetylmuramate. ATP + UDP-N-acetylmuramate + L-Alanine <=> ADP + Orthophosphate + UDP-N-acetylmuramoyl-L-alanine (R03193, EC 6.3.2.8). Catalysed by UDP-N-acetylmuramate--alanine ligase: UC34_21725.
4-Trimethylammoniobutanal <=> 4-Trimethylammoniobutanoate. 4-Trimethylammoniobutanal + NAD+ + H2O <=> 4-Trimethylammoniobutanoate + NADH + H+ (R03283, EC 1.2.1.3). Catalysed by aldehyde dehydrogenase (NAD+): UC34_06650, UC34_11385, UC34_17115.
2-Carboxy-2,5-dihydro-5-oxofuran-2-acetate <=> 3-Carboxy-cis,cis-muconate (R03307, EC 5.5.1.2). Catalysed by 3-carboxy-cis,cis-muconate cycloisomerase: UC34_05455.
3-Carboxy-cis,cis-muconate <=> 3,4-Dihydroxybenzoate. 3,4-Dihydroxybenzoate + Oxygen <=> 3-Carboxy-cis,cis-muconate (R01631, EC 1.13.11.3). Catalysed by protocatechuate 3,4-dioxygenase, alpha subunit: UC34_05450; protocatechuate 3,4-dioxygenase, beta subunit: UC34_05445.
3-(2,3-Dihydroxyphenyl)propanoate <=> 2-Hydroxy-6-oxonona-2,4-diene-1,9-dioate. 3-(2,3-Dihydroxyphenyl)propanoate + Oxygen <=> 2-Hydroxy-6-oxonona-2,4-diene-1,9-dioate (R04376, EC 1.13.11.16). Catalysed by 2,3-dihydroxyphenylpropionate 1,2-dioxygenase: mhpB.
2-Carboxy-2,5-dihydro-5-oxofuran-2-acetate <=> 2-Oxo-2,3-dihydrofuran-5-acetate. 2-Carboxy-2,5-dihydro-5-oxofuran-2-acetate <=> 2-Oxo-2,3-dihydrofuran-5-acetate + CO2 (R03470, EC 4.1.1.44). Catalysed by 4-carboxymuconolactone decarboxylase: UC34_05180, UC34_05460.
3'-AMP <=> Adenosine. 3'-AMP + H2O <=> Adenosine + Orthophosphate (R01562, EC 3.1.3.6). Catalysed by 5'/3'-nucleotidase: UC34_09770.
3'-UMP <=> Uridine. 3'-UMP + H2O <=> Uridine + Orthophosphate (R01877, EC 3.1.3.6). Catalysed by 5'/3'-nucleotidase: UC34_09770.
Carbamate <=> Carbamoyl phosphate. ATP + Carbamate <=> ADP + Carbamoyl phosphate (R01395, EC 6.3.5.5). Catalysed by carbamoyl-phosphate synthase large subunit: UC34_16515; carbamoyl-phosphate synthase small subunit: UC34_16525.
Hydrogen selenide <=> Selenophosphoric acid. ATP + Hydrogen selenide + H2O <=> AMP + Selenophosphoric acid + Orthophosphate (R03595, EC 2.7.9.3). Catalysed by selenide, water dikinase: UC34_17225.
Selenophosphoric acid <=> L-Selenocysteinyl-tRNA(Sec). L-Seryl-tRNA(Sec) + Selenophosphoric acid <=> L-Selenocysteinyl-tRNA(Sec) + Orthophosphate (R08219, EC 2.9.1.1). Catalysed by L-seryl-tRNA(Ser) seleniumtransferase: UC34_07965.
Glutaminyl-tRNA <=> L-Glutamine. ATP + L-Glutamine + tRNA(Gln) <=> AMP + Diphosphate + Glutaminyl-tRNA (R03652, EC 6.1.1.18). Catalysed by glutaminyl-tRNA synthetase: UC34_08660.
Phylloquinone <=> Phylloquinol. Phylloquinone + NADH + H+ <=> Phylloquinol + NAD+ (R03816, EC 1.6.5.2). Catalysed by NAD(P)H dehydrogenase (quinone): UC34_06700, UC34_20700; NAD(P)H dehydrogenase (quinone): UC34_14995, UC34_18950, UC34_25390.
Glutaminyl-tRNA <=> L-Glutamyl-tRNA(Gln). Glutaminyl-tRNA + L-Glutamate + Orthophosphate + ADP <=> L-Glutamyl-tRNA(Gln) + L-Glutamine + ATP + H2O (R03905, EC 6.3.5.7). Catalysed by aspartyl-tRNA(Asn)/glutamyl-tRNA(Gln) amidotransferase subunit A: UC34_01145, UC34_16860; aspartyl-tRNA(Asn)/glutamyl-tRNA(Gln) amidotransferase subunit B: gatB (UC34_01155); aspartyl-tRNA(Asn)/glutamyl-tRNA(Gln) amidotransferase subunit C: UC34_01140.
3'-CMP <=> Cytidine. 3'-CMP + H2O <=> Cytidine + Orthophosphate (R02370, EC 3.1.3.6). Catalysed by 5'/3'-nucleotidase: UC34_09770.
Chloranil <=> Tetrachlorohydroquinone. Tetrachlorohydroquinone + NAD+ <=> Chloranil + NADH + H+ (R11585, EC 1.1.1.404). Catalysed by tetrachlorobenzoquinone reductase: UC34_06025.
3-Hydroxyisovaleryl-CoA <=> 3-Methylcrotonyl-CoA. 3-Hydroxyisovaleryl-CoA <=> 3-Methylcrotonyl-CoA + H2O (R04137, EC 4.2.1.17). Catalysed by enoyl-CoA hydratase: UC34_21850.
2-Aminoethylphosphonate <=> Phosphonoacetaldehyde. 2-Aminoethylphosphonate + Pyruvate <=> Phosphonoacetaldehyde + L-Alanine (R04152, EC 2.6.1.37). Catalysed by 2-aminoethylphosphonate-pyruvate transaminase: UC34_03080, UC34_07410.
(2S,3S)-3-Hydroxy-2-methylbutanoyl-CoA <=> 2-Methylbut-2-enoyl-CoA. (2S,3S)-3-Hydroxy-2-methylbutanoyl-CoA <=> 2-Methylbut-2-enoyl-CoA + H2O (R04204, EC 4.2.1.17). Catalysed by enoyl-CoA hydratase: UC34_21850.
2-Methylbut-2-enoyl-CoA <=> (S)-2-Methylbutanoyl-CoA. (S)-2-Methylbutanoyl-CoA + Acceptor <=> 2-Methylbut-2-enoyl-CoA + Reduced acceptor (R03172, EC 1.3.8.7). Catalysed by acyl-CoA dehydrogenase: UC34_09250.
(1E)-4-Oxobut-1-ene-1,2,4-tricarboxylate <=> (1E,3E)-4-Hydroxybuta-1,3-diene-1,2,4-tricarboxylate (R07839, EC 5.3.2.8). Catalysed by 4-oxalomesaconate tautomerase: UC34_01420.
O-1-Alk-1-enyl-2-acyl-sn-glycero-3-phosphoethanolamine <=> 2-Acyl-1-(1-alkenyl)-sn-glycero-3-phosphate. O-1-Alk-1-enyl-2-acyl-sn-glycero-3-phosphoethanolamine + H2O <=> 2-Acyl-1-(1-alkenyl)-sn-glycero-3-phosphate + Ethanolamine (R07385, EC 3.1.4.4). Catalysed by phospholipase D1/2: UC34_13150.
4-Carboxy-4-hydroxy-2-oxoadipate <=> (1E)-4-Oxobut-1-ene-1,2,4-tricarboxylate. 4-Carboxy-4-hydroxy-2-oxoadipate <=> (1E)-4-Oxobut-1-ene-1,2,4-tricarboxylate + H2O (R04478, EC 4.2.1.83). Catalysed by 4-oxalomesaconate hydratase: UC34_01410.
3-(3-Hydroxyphenyl)propanoic acid <=> 3-(2,3-Dihydroxyphenyl)propanoate. 3-(3-Hydroxyphenyl)propanoic acid + Oxygen + NADH + H+ <=> 3-(2,3-Dihydroxyphenyl)propanoate + H2O + NAD+ (R06786, EC 1.14.13.127). Catalysed by 3-(3-hydroxy-phenyl)propionate hydroxylase: UC34_01905, UC34_03855, UC34_22405.
Phenylpropanoate <=> cis-3-(Carboxy-ethyl)-3,5-cyclo-hexadiene-1,2-diol. Phenylpropanoate + Oxygen + NADH + H+ <=> cis-3-(Carboxy-ethyl)-3,5-cyclo-hexadiene-1,2-diol + NAD+ (R06782, EC 1.14.12.19). Catalysed by 3-phenylpropionate/trans-cinnamate dioxygenase ferredoxin reductase component: UC34_07190, UC34_13320.
5-Hydroxyindoleacetaldehyde <=> 5-Hydroxyindoleacetate. 5-Hydroxyindoleacetaldehyde + NAD+ + H2O <=> 5-Hydroxyindoleacetate + H+ + NADH (R04903, EC 1.2.1.3). Catalysed by aldehyde dehydrogenase (NAD+): UC34_06650, UC34_11385, UC34_17115.
Se-Methyl-L-selenocysteine <=> Methaneselenol. Se-Methyl-L-selenocysteine + H2O <=> Pyruvate + Ammonia + Methaneselenol (R09366, EC 4.4.1.1). Catalysed by cystathionine gamma-lyase: UC34_04500.
L-Selenocystathionine <=> Selenohomocysteine. L-Selenocystathionine + H2O <=> Selenohomocysteine + Ammonia + Pyruvate (R04941, EC 4.4.1.13). Catalysed by cysteine-S-conjugate beta-lyase: UC34_00365, UC34_14300.
Selenohomocysteine <=> L-Selenomethionine. Selenohomocysteine + 5-Methyltetrahydropteroyltri-L-glutamate <=> L-Selenomethionine + Tetrahydropteroyltri-L-glutamate (R09365, EC 2.1.1.13, 2.1.1.14). Catalysed by 5-methyltetrahydrofolate--homocysteine methyltransferase: UC34_02305; 5-methyltetrahydropteroyltriglutamate--homocysteine methyltransferase: UC34_11975, UC34_16930.
L-Selenomethionine <=> Methaneselenol. L-Selenomethionine + H2O <=> Methaneselenol + Ammonia + 2-Oxobutanoate (R04770, EC 4.4.1.1). Catalysed by cystathionine gamma-lyase: UC34_04500.
L-Selenomethionine <=> Selenomethionyl-tRNA(Met). ATP + L-Selenomethionine + tRNA(Met) <=> AMP + Diphosphate + Selenomethionyl-tRNA(Met) (R04773, EC 6.1.1.10). Catalysed by methionyl-tRNA synthetase: UC34_06560.
Guanosine 3'-phosphate <=> Guanosine. Guanosine 3'-phosphate + H2O <=> Guanosine + Orthophosphate (R02148, EC 3.1.3.6). Catalysed by 5'/3'-nucleotidase: UC34_09770.
trans-3-Chloroacrylic acid <=> trans-3-Chloroallyl aldehyde. trans-3-Chloroallyl aldehyde + H2O <=> trans-3-Chloroacrylic acid + 2 H+ (R05237, EC 1.2.1.3). Catalysed by aldehyde dehydrogenase (NAD+): UC34_06650, UC34_11385, UC34_17115.
trans-3-Chloroallyl aldehyde <=> trans-3-Chloro-2-propene-1-ol. trans-3-Chloro-2-propene-1-ol + NAD+ <=> trans-3-Chloroallyl aldehyde + NADH + H+ (R05233, EC 1.1.1.1). Catalysed by S-(hydroxymethyl)glutathione dehydrogenase / alcohol dehydrogenase: UC34_20585; alcohol dehydrogenase, propanol-preferring: UC34_25075; alcohol dehydrogenase: UC34_22295.
cis-3-Chloroacrylic acid <=> cis-3-Chloroallyl aldehyde. cis-3-Chloroallyl aldehyde + H2O <=> cis-3-Chloroacrylic acid + 2 H+ (R05238, EC 1.2.1.3). Catalysed by aldehyde dehydrogenase (NAD+): UC34_06650, UC34_11385, UC34_17115.
cis-3-Chloroallyl aldehyde <=> cis-3-Chloro-2-propene-1-ol. cis-3-Chloro-2-propene-1-ol + NAD+ <=> cis-3-Chloroallyl aldehyde + NADH + H+ (R05234, EC 1.1.1.1). Catalysed by S-(hydroxymethyl)glutathione dehydrogenase / alcohol dehydrogenase: UC34_20585; alcohol dehydrogenase, propanol-preferring: UC34_25075; alcohol dehydrogenase: UC34_22295.
Chloroacetic acid <=> Chloroacetaldehyde. Chloroacetaldehyde + NAD+ + H2O <=> Chloroacetic acid + NADH + H+ (R05286, EC 1.2.1.3). Catalysed by aldehyde dehydrogenase (NAD+): UC34_06650, UC34_11385, UC34_17115.
Chloroacetic acid <=> Glycolate. Chloroacetic acid + H2O <=> Glycolate + Hydrochloric acid (R05287, EC 3.8.1.2, 3.8.1.3). Catalysed by 2-haloacid dehalogenase: UC34_03565; haloacetate dehalogenase: UC34_11210.
Adipyl-CoA <=> 5-Carboxy-2-pentenoyl-CoA. Adipyl-CoA + FAD <=> 5-Carboxy-2-pentenoyl-CoA + FADH2 (R06943, EC 1.3.99.-). Catalysed by acyl-CoA dehydrogenase: UC34_18450.
Fluorene <=> Fluoren-9-ol. Fluorene + Oxygen + NADH + H+ <=> Fluoren-9-ol + NAD+ + H2O (R05422, EC 1.14.12.12, 1.14.12.-). Catalysed by naphthalene 1,2-dioxygenase ferredoxin component: UC34_07200, UC34_19325; naphthalene 1,2-dioxygenase ferredoxin reductase component: UC34_19340.
cis-2-Chloro-4-carboxymethylenebut-2-en-1,4-olide <=> 2-Chloromaleylacetate. cis-2-Chloro-4-carboxymethylenebut-2-en-1,4-olide + H2O <=> 2-Chloromaleylacetate (R05511, EC 3.1.1.45). Catalysed by carboxymethylenebutenolidase: UC34_16015.
4-Chlorocatechol <=> 5-Chloro-2-hydroxymuconic semialdehyde. 4-Chlorocatechol + Oxygen <=> 5-Chloro-2-hydroxymuconic semialdehyde (R05406, EC 1.13.11.2). Catalysed by catechol 2,3-dioxygenase: UC34_07145.
D-Galactarate <=> 5-Dehydro-4-deoxy-D-glucarate. D-Galactarate <=> 5-Dehydro-4-deoxy-D-glucarate + H2O (R05608, EC 4.2.1.42). Catalysed by galactarate dehydratase: UC34_20015.
Cobalt-precorrin 3 <=> Cobalt-precorrin 4. Cobalt-precorrin 3 + S-Adenosyl-L-methionine <=> Cobalt-precorrin 4 + S-Adenosyl-L-homocysteine (R05809, EC 2.1.1.131). Catalysed by cobalt-precorrin 5A hydrolase / cobalt-factor III methyltransferase / precorrin-3B C17-methyltransferase: UC34_18585.
L-Allothreonine <=> Glycine. L-Allothreonine <=> Glycine + Acetaldehyde (R06171, EC 4.1.2.48). Catalysed by threonine aldolase: UC34_16085.
(R,R)-Tartaric acid <=> 2-Hydroxy-3-oxosuccinate. (R,R)-Tartaric acid + NAD+ <=> 2-Hydroxy-3-oxosuccinate + NADH + H+ (R06180, EC 1.1.1.93). Catalysed by tartrate dehydrogenase/decarboxylase / D-malate dehydrogenase: UC34_03940.
4'-Hydroxyacetophenone <=> 4-Hydroxyphenyl acetate. 4'-Hydroxyacetophenone + NADPH + H+ + Oxygen <=> 4-Hydroxyphenyl acetate + NADP+ + H2O (R06892, EC 1.14.13.84). Catalysed by 4-hydroxyacetophenone monooxygenase: UC34_06840.
Anthracene <=> Anthracene-cis-1,2-dihydrodiol. Anthracene + Oxygen + NADH + H+ <=> Anthracene-cis-1,2-dihydrodiol + NAD+ (R07704, EC 1.14.12.12). Catalysed by naphthalene 1,2-dioxygenase ferredoxin component: UC34_07200, UC34_19325; naphthalene 1,2-dioxygenase ferredoxin reductase component: UC34_19340.
4-Fluoromuconolactone <=> 2-Maleylacetate. 4-Fluoromuconolactone + H2O <=> 2-Maleylacetate + Hydrofluoric acid (R08121, EC 3.1.1.45). Catalysed by carboxymethylenebutenolidase: UC34_16015.
Ethanol <=> Acetaldehyde. Ethanol + Ubiquinone <=> Acetaldehyde + Ubiquinol (R09479, EC 1.1.5.5). Catalysed by alcohol dehydrogenase (quinone), cytochrome c subunit: UC34_08400.
FADH2 <=> FAD. FADH2 + NAD+ <=> FAD + NADH + H+ (R09748, EC 1.5.1.36). Catalysed by flavin-dependent trigonelline monooxygenase, reductase component: UC34_05140.
Linamarin <=> Acetone cyanohydrin. Linamarin + H2O <=> Acetone cyanohydrin + beta-D-Glucose (R10040, EC 3.2.1.21). Catalysed by beta-glucosidase: UC34_03930.
2-Dehydro-3-deoxy-L-fuconate <=> 2,4-Diketo-3-deoxy-L-fuconate. 2-Dehydro-3-deoxy-L-fuconate + NAD+ <=> 2,4-Diketo-3-deoxy-L-fuconate + NADH + H+ (R10690, EC 1.1.1.434). Catalysed by 2-dehydro-3-deoxy-L-fuconate 4-dehydrogenase: UC34_10380.
(S)-2-Aminobutanoate <=> 2-Oxobutanoate. (S)-2-Aminobutanoate + 2-Oxoglutarate <=> 2-Oxobutanoate + L-Glutamate (R10991, EC 2.6.1.42). Catalysed by branched-chain amino acid aminotransferase: UC34_03345.
(S)-2-Aminobutanoate <=> gamma-L-Glutamyl-L-2-aminobutyrate. ATP + L-Glutamate + (S)-2-Aminobutanoate <=> ADP + Orthophosphate + gamma-L-Glutamyl-L-2-aminobutyrate (R10993, EC 6.3.2.2). Catalysed by glutamate---cysteine ligase: UC34_02575, UC34_14575.
gamma-L-Glutamyl-L-2-aminobutyrate <=> Ophthalmate. ATP + gamma-L-Glutamyl-L-2-aminobutyrate + Glycine <=> ADP + Orthophosphate + Ophthalmate (R10994, EC 6.3.2.3). Catalysed by glutathione synthase: UC34_02585.
Oxamate <=> Oxalate. Oxamate + H2O <=> Oxalate + Ammonia (R11617, EC 3.5.1.126). Catalysed by oxamate amidohydrolase: UC34_05015, UC34_13030.
Triacylated phosphatidyl-myo-inositol tetramannoside <=> Triacylated phosphatidyl-myo-inositol pentamannoside. beta-D-Mannosylphosphodecaprenol + Triacylated phosphatidyl-myo-inositol tetramannoside <=> Decaprenol phosphate + Triacylated phosphatidyl-myo-inositol pentamannoside (R11997, EC 2.4.1.-). Catalysed by alpha-1,2-mannosyltransferase: UC34_08920.
H. pylori KDO2-lipid IVA <=> Stearoyl-KDO2-lipid IVA. Octadecanoyl-[acyl-carrier protein] + H. pylori KDO2-lipid IVA <=> Stearoyl-KDO2-lipid IVA + Acyl-carrier protein (R12193, EC 2.3.1.-). Catalysed by Kdo2-lipid IVA lauroyltransferase/acyltransferase: UC34_01245.
Acyl-[acyl-carrier protein] <=> Acyl phosphate. Acyl-[acyl-carrier protein] + Orthophosphate <=> Acyl phosphate + Acyl-carrier protein (R12240, EC 2.3.1.274). Catalysed by phosphate acyltransferase: UC34_20250.
Daidzin <=> Daidzein. Daidzin + H2O <=> Daidzein + beta-D-Glucose (R13051, EC 3.2.1.21). Catalysed by beta-glucosidase: UC34_03930.
Acyl-[acyl-carrier protein] + Malonyl-[acyl-carrier protein] <=> 3-Oxoacyl-[acyl-carrier protein] + CO2 + Acyl-carrier protein (R02768, EC 2.3.1.179, 2.3.1.41). Catalysed by 3-oxoacyl-[acyl-carrier-protein] synthase I: UC34_13695, UC34_13720; 3-oxoacyl-[acyl-carrier-protein] synthase II: UC34_13710, UC34_20225.

Other genes on the map:
UC34_22510: ubiquinol-cytochrome c reductase iron-sulfur subunit [K00411; EC 7.1.1.8]
UC34_22505: cytochrome B [K00412]
UC34_22500: cytochrome C [K00413]
UC34_02770: cyd operon protein YbgT [K00424; EC 7.1.1.7]
UC34_19255: aminotransferase [K00507; EC 1.14.19.1]
UC34_24200: F0F1 ATP synthase subunit A [K02108]
UC34_24190: F0F1 ATP synthase subunit B [K02109]
UC34_24195: F0F1 ATP synthase subunit C [K02110]
UC34_24180: F0F1 ATP synthase subunit alpha [K02111; EC 7.1.2.2, 7.2.2.1]
UC34_24170: F0F1 ATP synthase subunit beta [K02112; EC 7.1.2.2, 7.2.2.1]
UC34_24185: F0F1 ATP synthase subunit delta [K02113]
UC34_11580: F0F1 ATP synthase subunit epsilon [K02114]
UC34_24165: F0F1 ATP synthase subunit epsilon [K02114]
UC34_24175: F0F1 ATP synthase subunit gamma [K02115]
UC34_02720: cytochrome c oxidase assembly protein [K02258]
UC34_02715: cytochrome c oxidase subunit I [K02274; EC 7.1.1.9]
UC34_02710: cytochrome c oxidase subunit II [K02275; EC 7.1.1.9]
UC34_23455: hypothetical protein [K02275; EC 7.1.1.9]
UC34_02730: MFS transporter [K02276; EC 7.1.1.9]
UC34_23440: bb3-type cytochrome oxidase subunit IV [K02276; EC 7.1.1.9]
UC34_23445: hypothetical protein [K02276; EC 7.1.1.9]
UC34_23435: cytochrome C oxidase subunit IV [K02277; EC 7.1.1.9]
UC34_05305: cytochrome o ubiquinol oxidase subunit III [K02299]
UC34_17280: cytochrome o ubiquinol oxidase subunit III [K02299]
UC34_05300: cytochrome o ubiquinol oxidase subunit IV [K02300]
UC34_17275: cytochrome o ubiquinol oxidase subunit IV [K02300]
UC34_20865: lipopolysaccharide heptosyltransferase I [K02841; EC 2.4.99.23]
UC34_18090: lipopolysaccharide heptosyltransferase II [K02843; EC 2.4.99.24]
UC34_17270: cell division protein [K03587; EC 3.4.16.4]
UC34_21760: cell division protein [K03587; EC 3.4.16.4]
UC34_21455: monofunctional biosynthetic peptidoglycan transglycosylase [K03814; EC 2.4.99.28]
UC34_01360: Rieske (2Fe-2S) protein [K03862; EC 1.14.13.82]
UC34_01355: Vanillate O-demethylase oxidoreductase [K03863]
UC34_00385: pyridine nucleotide-disulfide oxidoreductase [K03885; EC 1.6.5.9]
UC34_16020: pyridine nucleotide-disulfide oxidoreductase [K03885; EC 1.6.5.9]
UC34_03785: penicillin-binding protein [K05366; EC 2.4.99.28, 3.4.16.4]
UC34_14560: penicillin-binding protein [K05366; EC 2.4.99.28, 3.4.16.4]
UC34_22775: penicillin-binding protein [K05366; EC 2.4.99.28, 3.4.16.4]
UC34_24405: penicillin-binding protein 1C [K05367; EC 2.4.99.28]
UC34_01120: penicillin-binding protein 2 [K05515; EC 3.4.16.4]
UC34_02450: peptidase [K07258; EC 3.4.16.4]
UC34_18025: D-alanyl-D-alanine carboxypeptidase/D-alanyl-D-alanine-endopeptidase [K07259; EC 3.4.16.4, 3.4.21.-]
UC34_06220: hypothetical protein [K08738]
UC34_19910: cytochrome C [K08738]
UC34_23595: cytochrome C [K08738]
UC34_15545: hypothetical protein [K10531; EC 1.14.13.195, 1.14.13.196]

Modules complete in this genome:
Valine/isoleucine biosynthesis, pyruvate => valine / 2-oxobutanoate => isoleucine (M00019)
Serine biosynthesis, glycerate-3P => serine (M00020)
Tryptophan biosynthesis, chorismate => tryptophan (M00023)
Phenylalanine biosynthesis, chorismate => phenylpyruvate => phenylalanine (M00024)
Tyrosine biosynthesis, chorismate => HPP => tyrosine (M00025)
Tetrahydrofolate biosynthesis, GTP => THF (M00126)
Histidine biosynthesis, PRPP => histidine (M00026)
Ornithine biosynthesis, glutamate => ornithine (M00028)
De novo purine biosynthesis, PRPP + glutamine => IMP (M00048)
Adenine ribonucleotide biosynthesis, IMP => ADP,ATP (M00049)
Guanine ribonucleotide biosynthesis, IMP => GDP,GTP (M00050)
Pyrimidine ribonucleotide biosynthesis, UMP => UDP/UTP,CDP/CTP (M00052)
Deoxyribonucleotide biosynthesis, ADP/GDP/CDP/UDP => dATP/dGTP/dCTP/dUTP (M00053)
beta-Oxidation, acyl-CoA synthesis (M00086)
CMP-KDO biosynthesis, ribulose-5P => CMP-KDO (M00063)
ADP-LDmanHep biosynthesis, sedoheptulose-7P => ADP-LDmanHep (M00064)
Cytochrome bd ubiquinol oxidase (M00153)
Tyrosine degradation, tyrosine => homogentisate (M00044)
Histidine degradation, histidine => N-formiminoglutamate => glutamate (M00045)
NADH:quinone oxidoreductase, prokaryotes (M00144)
Succinate dehydrogenase, prokaryotes (M00149)
Citrate cycle, first carbon oxidation, oxaloacetate => 2-oxoglutarate (M00010)
Citrate cycle, second carbon oxidation, 2-oxoglutarate => oxaloacetate (M00011)
Glyoxylate cycle (M00012)
Glycolysis, core module involving three-carbon compounds (M00002)
Gluconeogenesis, oxaloacetate => fructose-6P (M00003)
PRPP biosynthesis, ribose-5P => PRPP (M00005)
NAD biosynthesis, aspartate => quinolinate => NAD (M00115)
Ubiquinone biosynthesis, prokaryotes, chorismate (+ polyprenyl-PP) => ubiquinol (M00117)
Glutathione biosynthesis, glutamate => glutathione (M00118)
Pantothenate biosynthesis, valine/L-aspartate => pantothenate (M00119)
Pentose phosphate pathway, non-oxidative phase, fructose-6P => ribose-5P (M00007)
Entner-Doudoroff pathway, glucose-6P => glyceraldehyde-3P + pyruvate (M00008)
Citrate cycle (TCA cycle, Krebs cycle) (M00009)
Proline biosynthesis, glutamate => proline (M00015)
Lysine biosynthesis, succinyl-DAP pathway, aspartate => lysine (M00016)
Threonine biosynthesis, aspartate => homoserine => threonine (M00018)
Coenzyme A biosynthesis, pantothenate => CoA (M00120)
Cobalamin biosynthesis, cobyrinate a,c-diamide => cobalamin (M00122)
Biotin biosynthesis, pimeloyl-ACP/CoA => biotin (M00123)
Acylglycerol degradation (M00098)
Assimilatory sulfate reduction, sulfate => H2S (M00176)
Trans-cinnamate degradation, trans-cinnamate => acetyl-CoA (M00545)
Purine degradation, xanthine => urea (M00546)
Cytochrome bc1 complex respiratory unit (M00151)
Cytochrome c oxidase, prokaryotes (M00155)
UDP-Glc biosynthesis, Glc => UDP-Glc (M00549)
Glycine cleavage system (M00621)
Cytochrome o ubiquinol oxidase (M00417)
Assimilatory nitrate reduction, nitrate => ammonia (M00531)
Sulfur oxidation, SOX system, thiosulfate => sulfate (M00595)
Nicotinate degradation, nicotinate => fumarate (M00622)
Isoleucine biosynthesis, threonine => 2-oxobutanoate => isoleucine (M00570)
Catechol meta-cleavage, catechol => acetyl-CoA / 4-methylcatechol => propanoyl-CoA (M00569)
F-type ATPase, prokaryotes and chloroplasts (M00157)
Leucine biosynthesis, 2-oxoisovalerate => 2-oxoisocaproate (M00432)
Fatty acid biosynthesis, initiation (M00082)
Fatty acid biosynthesis, elongation (M00083)
CAM (Crassulacean acid metabolism), dark (M00168)
Pyruvate oxidation, pyruvate => acetyl-CoA (M00307)
beta-Oxidation (M00087)
Phosphatidylethanolamine (PE) biosynthesis, PA => PS => PE (M00093)
Salicylate degradation, salicylate => gentisate (M00638)
Arginine biosynthesis, ornithine => arginine (M00844)
Arginine succinyltransferase pathway, arginine => glutamate (M00879)
Lipoic acid biosynthesis, plants and bacteria, octanoyl-ACP => dihydrolipoyl-E2/H (M00881)
Molybdenum cofactor biosynthesis, GTP => molybdenum cofactor (M00880)
Pyrimidine deoxyribonucleotide biosynthesis, UDP => dTTP (M00938)
Proline degradation, proline => glutamate (M00970)
Guanine ribonucleotide degradation, GMP => Urate (M00959)
Cobalamin biosynthesis, aerobic, uroporphyrinogen III => precorrin 2 => cobyrinate a,c-diamide (M00925)
UDP-GlcNAc biosynthesis, prokaryotes, Fru-6P => UDP-GlcNAc (M00909)
Adenine ribonucleotide degradation, AMP => Urate (M00958)
UDP-MurNAc biosynthesis, Fru-6P => UDP-MurNAc (M00995)
UDP-GalNAcA biosynthesis, UDP-GlcNAc => UDP-GalNAcA (M01036)
PreQ1 biosynthesis, GTP => 7-Aminomethyl-7-deazaguanine (M00988)
GDP-L-Col biosynthesis, GDP-Man => GDP-L-Col (M01017)
UDP-QuiNAc biosynthesis, UDP-GlcNAc => UDP-QuiNAc (M01009)
UDP-MurNAc biosynthesis, anhMurNAc => UDP-MurNAc (M00996)
Methylcitrate cycle (M00982)
GDP-Man biosynthesis, Fru-6P => GDP-Man (M01000)

Related pathways:
Glycolysis / Gluconeogenesis; Citrate cycle (TCA cycle); Pentose phosphate pathway; Pentose and glucuronate interconversions; Fructose and mannose metabolism; Galactose metabolism; Ascorbate and aldarate metabolism; Fatty acid biosynthesis; Fatty acid degradation; Ubiquinone and other terpenoid-quinone biosynthesis; Oxidative phosphorylation; Arginine biosynthesis; Purine metabolism; Pyrimidine metabolism; Alanine, aspartate and glutamate metabolism; Glycine, serine and threonine metabolism; Monobactam biosynthesis; Cysteine and methionine metabolism; Valine, leucine and isoleucine degradation; Valine, leucine and isoleucine biosynthesis; Lysine biosynthesis; Lysine degradation; Penicillin and cephalosporin biosynthesis; Arginine and proline metabolism; Carbapenem biosynthesis; Histidine metabolism; Tyrosine metabolism; Phenylalanine metabolism; Chlorocyclohexane and chlorobenzene degradation; Benzoate degradation; Fluorobenzoate degradation; Tryptophan metabolism; Phenylalanine, tyrosine and tryptophan biosynthesis; Novobiocin biosynthesis; Phenazine biosynthesis; beta-Alanine metabolism; Taurine and hypotaurine metabolism; Phosphonate and phosphinate metabolism; Selenocompound metabolism; Cyanoamino acid metabolism; D-Amino acid metabolism; Glutathione metabolism; Starch and sucrose metabolism; Amino sugar and nucleotide sugar metabolism; Streptomycin biosynthesis; Polyketide sugar unit biosynthesis; Lipopolysaccharide biosynthesis; O-Antigen nucleotide sugar biosynthesis; O-Antigen repeat unit biosynthesis; Exopolysaccharide biosynthesis; Peptidoglycan biosynthesis; Teichoic acid biosynthesis; Glycerolipid metabolism; Inositol phosphate metabolism; Glycerophospholipid metabolism; alpha-Linolenic acid metabolism; Pyruvate metabolism; Dioxin degradation; Xylene degradation; Toluene degradation; Polycyclic aromatic hydrocarbon degradation; Chloroalkane and chloroalkene degradation; Naphthalene degradation; Aminobenzoate degradation; Glyoxylate and dicarboxylate metabolism; Nitrotoluene degradation; Propanoate metabolism; Ethylbenzene degradation; Styrene degradation; Butanoate metabolism; C5-Branched dibasic acid metabolism; One carbon pool by folate; Methane metabolism; Carbon fixation by Calvin cycle; Other carbon fixation pathways; Thiamine metabolism; Riboflavin metabolism; Vitamin B6 metabolism; Nicotinate and nicotinamide metabolism; Pantothenate and CoA biosynthesis; Biotin metabolism; Lipoic acid metabolism; Folate biosynthesis; Porphyrin metabolism; Terpenoid backbone biosynthesis; Carotenoid biosynthesis; Pinene, camphor and geraniol degradation; Sesquiterpenoid and triterpenoid biosynthesis; Nitrogen metabolism; Sulfur metabolism; Caprolactam degradation; Degradation of flavonoids; Steroid degradation; Biosynthesis of various alkaloids; Biosynthesis of various antibiotics; Biosynthesis of various plant secondary metabolites; Biosynthesis of unsaturated fatty acids
